A KEGG organism pathway
Organism: Sphingomonas sp. AAP5 (Prokaryotes > Bacteria > Alphaproteobacteria > Sphingomonas)
The steps and any description are KEGG's general ones. This genome's genes are matched to them by orthology.

Reaction sequence 1
1. L-Glutamate => gamma-L-Glutamyl-L-cysteine. ATP + L-Glutamate + L-Cysteine <=> ADP + Orthophosphate + gamma-L-Glutamyl-L-cysteine (R00894, EC 6.3.2.2). Catalysed by glutamate---cysteine ligase: E2E30_02480.
2. gamma-L-Glutamyl-L-cysteine => Glutathione. ATP + gamma-L-Glutamyl-L-cysteine + Glycine <=> ADP + Orthophosphate + Glutathione (R00497, EC 6.3.2.3). Catalysed by glutathione synthase: gshB (E2E30_00910).

Further reactions
* 5-Oxoproline => L-Glutamate. ATP + 5-Oxoproline + 2 H2O <=> ADP + Orthophosphate + L-Glutamate (R00251, EC 3.5.2.9). Catalysed by 5-oxoprolinase (ATP-hydrolysing): E2E30_12740.
* NADPH + Glutathione disulfide => NADP+ + Glutathione. 2 Glutathione + NADP+ <=> Glutathione disulfide + NADPH + H+ (R00115, EC 1.8.1.7). Catalysed by glutathione reductase (NADPH): gorA (E2E30_12645).
* Glutathione => Glutathione disulfide. Hydrogen peroxide + 2 Glutathione <=> Glutathione disulfide + 2 H2O (R00274, EC 1.11.1.9). Catalysed by glutathione peroxidase: E2E30_05795.
* Glutathione => Cys-Gly + L-Glutamate. Glutathione + H2O <=> Cys-Gly + L-Glutamate (R00494, EC 3.4.19.13). Catalysed by gamma-glutamyltranspeptidase / glutathione hydrolase: ggt (E2E30_02095).
* Cys-Gly => Glycine + L-Cysteine. Cys-Gly + H2O <=> L-Cysteine + Glycine (R00899, EC 3.4.11.1, 3.4.11.2). Catalysed by leucyl aminopeptidase: E2E30_03335, E2E30_06015; aminopeptidase N: pepN (E2E30_15760).
* Glutathione + L-Amino acid => (5-L-Glutamyl)-L-amino acid + Cys-Gly. Glutathione + L-Amino acid <=> Cys-Gly + (5-L-Glutamyl)-L-amino acid (R01262, EC 2.3.2.2). Catalysed by gamma-glutamyltranspeptidase / glutathione hydrolase: ggt.
* RX + Glutathione => R-S-Glutathione. RX + Glutathione <=> Halide + R-S-Glutathione (R03522, EC 2.5.1.18). Catalysed by glutathione S-transferase: E2E30_00995, E2E30_07050, E2E30_07520, E2E30_12310, E2E30_13865, E2E30_18350, E2E30_18370.
* R-S-Glutathione => R-S-Cysteinylglycine + L-Glutamate. R-S-Glutathione + H2O <=> R-S-Cysteinylglycine + L-Glutamate (R03916, EC 2.3.2.2). Catalysed by gamma-glutamyltranspeptidase / glutathione hydrolase: ggt.
* R-S-Cysteinylglycine => S-Substituted L-cysteine + Glycine. R-S-Cysteinylglycine + H2O <=> S-Substituted L-cysteine + Glycine (R04951, EC 3.4.11.1, 3.4.11.2). Catalysed by leucyl aminopeptidase: E2E30_03335, E2E30_06015; aminopeptidase N: pepN.
* Glutathione => Glutathione disulfide. 2 Glutathione + ROOH <=> Glutathione disulfide + H2O + ROH (R12578, EC 1.11.1.27). Catalysed by glutaredoxin/glutathione-dependent peroxiredoxin: E2E30_04095.
* NADP+ => NADPH. Isocitrate + NADP+ <=> 2-Oxoglutarate + CO2 + NADPH + H+ (R00267, EC 1.1.1.42). Catalysed by isocitrate dehydrogenase: E2E30_07010.
* NADP+ => NADPH. 6-Phospho-D-gluconate + NADP+ <=> D-Ribulose 5-phosphate + CO2 + NADPH + H+ (R01528, EC 1.1.1.44). Catalysed by 6-phosphogluconate dehydrogenase: gnd (E2E30_18110).
* NADP+ => NADPH. beta-D-Glucose 6-phosphate + NADP+ <=> D-Glucono-1,5-lactone 6-phosphate + NADPH + H+ (R02736, EC 1.1.1.363, 1.1.1.49). Catalysed by glucose-6-phosphate 1-dehydrogenase: zwf (E2E30_05740).
* L-Ornithine => Putrescine. L-Ornithine <=> Putrescine + CO2 (R00670, EC 4.1.1.17). Catalysed by ornithine decarboxylase: E2E30_03825.

The pathway described above: Glutathione metabolism - Sphingomonas sp. AAP5
KEGG pathway saap00480
Class: Metabolism > Metabolism of other amino acids

Modules complete in this genome
* Glutathione biosynthesis, glutamate => glutathione (M00118)
